One subsystem of filtered-Reactions.tbl (DriesClose/Validation-PaRMMoSaHN), a genome-scale metabolic model of an organism or community that the file does not name: 5 reactions and 3 genes.

- NAD + Sorbitol <-> H+ + NADH + D-Fructose in the cytosol. D-Glucitol:NAD+ 2-oxidoreductase (EC 1.1.1.14), encoded by MAHDIM_05650.
- ATP + D-Fructose -> H+ + ADP + D-fructose-6-phosphate in the cytosol. ATP:D-fructose 6-phosphotransferase (EC 2.7.1.4), encoded by MAHDIM_03950 or MAHDIM_08080.
- ATP + D-Fructose -> H+ + ADP + 6-O-phosphonato-beta-D-fructofuranose in the cytosol. ATP:D-fructose 6-phosphotransferase (EC 2.7.1.4), encoded by MAHDIM_03950 or MAHDIM_08080.
- NAD + L-Iditol <-> H+ + NADH + L-Sorbose in the cytosol. L-iditol:NAD+ 2-oxidoreductase (EC 1.1.1.14), encoded by MAHDIM_05650.
- ATP + FRUCTOSE -> H+ + ADP + 6-O-phosphonato-beta-D-fructofuranose in the cytosol. ATP:D-fructose 6-phosphotransferase (EC 2.7.1.4), encoded by MAHDIM_03950 or MAHDIM_08080.

Subsystem: D-sorbitol degradation I